AGORA2 Escherichia coli MP021552 12: Methionine and cysteine metabolism
Organism: Escherichia coli MP021552 12
30 reactions and 40 genes.

- L-homoserine + Succinyl-CoA → CoA + O-Succinyl-L-homoserine in the cytosol. homoserine O-succinyltransferase (EC 2.3.1.46), encoded by 1116135.3.4533.peg.
- L-cysteine + O-Succinyl-L-homoserine ⇌ L-cystathionine + H+ + Succinate in the cytosol. O-succinylhomoserine lyase reversible (EC 4.2.99.9), encoded by WP_001297633.1 or ECMP02155212_RS04955.
- L-cystathionine + H2O → L-homocysteine + Ammonium + Pyruvate in the cytosol. cystathionine b-lyase (EC 4.4.1.8), encoded by 1116135.3.3435_18.peg.
- S-Adenosyl-L-homocysteine + H2O ⇌ Adenosine + L-homocysteine in the cytosol. Adenosylhomocysteinase (EC 3.3.1.1), encoded by WP_001582447.1.
- L-homocysteine + L-serine → L-cystathionine + H2O in the cytosol. Cystathionine Beta-Synthase (EC 4.2.1.22), encoded by 1116135.3.2815_5.peg or 1116135.3.2821_5.peg.
- 5-Methyltetrahydrofolate + L-homocysteine → H+ + L-methionine + 5,6,7,8-Tetrahydrofolate in the cytosol. Methionine Synthase (EC 2.1.1.13), encoded by 1116135.3.4540.peg.
- ATP + H2O + L-methionine → S-Adenosyl-L-methionine + phosphate + Diphosphate in the cytosol. Methionine Adenosyltransferase (EC 2.5.1.6), encoded by ECMP02155212_RS10065 or ECMP02155212_RS30160.
- 5 Methyltetrahydropteroyltri L glutamate + S-Adenosyl-L-homocysteine + H+ ⇌ S-Adenosyl-L-methionine + Tetrahydropteroyltri L glutamate in the cytosol. Methyltransferase (EC 2.1.1.-), encoded by ECMP02155212_RS05505 or WP_000153979.1.
- S-Adenosyl-L-methionine + (S)-Coclaurine ⇌ S-Adenosyl-L-homocysteine + H+ + (S)-N-Methylcoclaurine in the cytosol. S-adenosyl-L-methionine:(S)-coclaurine-N-methyltransferase, encoded by ECMP02155212_RS21170 or WP_001680809.1.
- S-Adenosyl-L-homocysteine + H2O ⇌ Adenine + S-Ribosyl-L-homocysteine in the cytosol. S-adenosylhomocysteine nucleosidase reversible (EC 3.2.2.9), encoded by ECMP02155212_RS24770 and ECMP02155212_RS24770.
- S-Ribosyl-L-homocysteine → 4,5-dihydroxy-2,3-pentanedione + L-homocysteine in the cytosol. S-ribosylhomocysteine cleavage enzyme (EC 4.4.1.21), encoded by ECMP02155212_RS11390 or WP_001130207.1.
- 5 Methyltetrahydropteroyltri L glutamate + L-homocysteine → L-methionine + Tetrahydropteroyltri L glutamate in the cytosol. 5 methyltetrahydropteroyltriglutamate homocysteine S methyltransferase (EC 2.1.1.14), encoded by 1116135.3.4339_18.peg.
- H2O + L-methionine → 2-Oxobutanoate + Methanethiol + Ammonium in the cytosol. methionine g lyase (EC 4.4.1.11), encoded by ECMP02155212_RS15120.
- H2O + O-Succinyl-L-homoserine ⇌ 2-Oxobutanoate + H+ + Ammonium + Succinate in the cytosol. O-succinylhomoserine lyase (elimination), reversible (EC 4.2.99.9), encoded by ECMP02155212_RS04955 or WP_001297633.1.
- L-methionine ⇌ 2-Aminobut-2-enoate + Methanethiol in the cytosol. L-methionine methanethiol-lyase, encoded by ECMP02155212_RS15120.
- L-Methionine Sulfoxide + Reduced thioredoxin ⇌ H2O + L-methionine + Oxidized thioredoxin in the cytosol. L-methionine-S-oxide reductase, reversible (EC 1.8.4.13, 1.8.4.14), encoded by ECMP02155212_RS03395.
- O-Acetyl-L-serine + Reduced thioredoxin + thiosulfate(2-) ⇌ Acetate + L-cysteine + H+ + Sulfite + Oxidized thioredoxin in the cytosol. cysteine synthase (Thiosulfate) (EC 2.5.1.47), encoded by ECMP02155212_RS12570.
- L-cysteine + H2O → Hydrogen sulfide + Ammonium + Pyruvate in the cytosol. Cysteine Desulfhydrase (EC 4.4.1.1), encoded by WP_001320425.1 or ECMP02155212_RS09715.
- O-Acetyl-L-serine + Hydrogen sulfide → Acetate + L-cysteine + H+ in the cytosol. cysteine synthase (EC 2.5.1.47), encoded by 1116135.3.2815_5.peg or 1116135.3.2821_5.peg.
- 2-Oxoglutarate + L-cysteine ⇌ L-glutamate + 3-mercaptopyruvate in the cytosol. Cysteine Transaminase (EC 2.6.1.1, 2.6.1.3), encoded by WP_001681853.1.
- 2-keto-4-methylthiobutyrate + L-glutamate → 2-Oxoglutarate + L-methionine in the cytosol. 2-keto-4-methylthiobutyrate transamination (EC 2.6.1.5, 2.6.1.57), encoded by ECMP02155212_RS22260.
- 3-mercaptopyruvate + Sulfite → Pyruvate + thiosulfate(2-) in the cytosol. 3-Mercaptopyruvate:Cyanide Sulfurtransferase (EC 2.8.1.2), encoded by WP_001680821.1 or ECMP02155212_RS21055.
- 3-Sulfolactate ⇌ H+ + Pyruvate + Sulfite in the cytosol. 3-sulfolactate bisulfite-lyase, encoded by WP_001475362.1 or ECMP02155212_RS16445.
- 3-Mercaptolactate + NAD+ ⇌ H+ + 3-mercaptopyruvate + NADH in the cytosol. 3-Mercaptolactate:NAD+ Oxidoreductase (EC 1.1.1.27), encoded by ECMP02155212_RS06620.
- hydrogen cyanide + 3-mercaptopyruvate → H+ + Pyruvate + thiocyanate in the cytosol. 3-Mercaptopyruvate Sulfurtransferase (EC 2.8.1.2), encoded by ECMP02155212_RS21055 or WP_001680821.1.
- O-Acetyl-L-homoserine + L-cysteine → Acetate + L-cystathionine + H+ in the cytosol. O-Acetyl-L-homoserine succinate-lyase (adding cysteine) (EC 2.5.1.48), encoded by 1116135.3.4457.peg.
- 3 S-Adenosyl-L-methionine ⇌ 3 5-Methylthioadenosine + 4 H+ + Nicotianamine in the cytosol. S-adenosyl-L-methionine:S-adenosyl-L-methionine 3-amino-3-carboxypropyltransferase, encoded by ECMP02155212_RS12570.
- Phosphoadenosine phosphosulfate + Reduced thioredoxin → 2 H+ + adenosine 3,5-bismonophosphate(4-) + Sulfite + Oxidized thioredoxin in the cytosol. RE3009C, encoded by (ECMP02155212_RS11030 and unknown gene) or (WP_001466995.1 or WP_000213028.1 or WP_001681089.1).
- Acetyl-CoA + L-serine → O-Acetyl-L-serine + CoA in the cytosol. Serine acetyltransferase (EC 2.3.1.30), encoded by 1116135.3.409_4.peg or 1116135.3.4115_1.peg.
- L-serine → Ammonium + Pyruvate in the cytosol. L-Serine Ammonia-Lyase Ec:4.3.1.17, encoded by (ECMP02155212_RS10855 or ECMP02155212_RS15670 or ECMP02155212_RS09105) and (ECMP02155212_RS10855 or ECMP02155212_RS15670 or ECMP02155212_RS09105).

Genes: ECMP02155212_RS05505, WP_000153979.1, WP_001582447.1, ECMP02155212_RS24770, ECMP02155212_RS21170, WP_001680809.1, ECMP02155212_RS12570, WP_001320425.1, ECMP02155212_RS09715, 1116135.3.2815_5.peg, 1116135.3.2821_5.peg, WP_001681853.1, 1116135.3.3435_18.peg, WP_001680821.1, ECMP02155212_RS21055, 1116135.3.4533.peg, ECMP02155212_RS06620, ECMP02155212_RS10065, ECMP02155212_RS30160, 1116135.3.4457.peg, ECMP02155212_RS15120, 1116135.3.4540.peg, ECMP02155212_RS03395, 1116135.3.4339_18.peg, ECMP02155212_RS11030, WP_001466995.1, WP_000213028.1, WP_001681089.1, ECMP02155212_RS11390, WP_001130207.1, 1116135.3.409_4.peg, 1116135.3.4115_1.peg, WP_001297633.1, ECMP02155212_RS04955, WP_001475362.1, ECMP02155212_RS16445, ECMP02155212_RS22260, ECMP02155212_RS10855, ECMP02155212_RS15670, ECMP02155212_RS09105